chlorophyll a biosynthesis II in Coccomyxa subellipsoidea
Subsystem of Coccomyxa_subellipsoidea_C-169_SEED_model (dengxiao01/model_contorl), a genome-scale metabolic model of Coccomyxa subellipsoidea. It holds 3 reactions and 1 gene.
The model file names no subsystems; reactions are grouped by the subsystem or pathway that their identifiers have in BiGG, VMH, KEGG or MetaCyc, so a group may be only a fragment of its pathway.

- NADPH + H+ + GG-chl a -> NADP + dihydroGG-chl a in the stroma_0. RXN-7664 (EC 1.3.1.-), encoded by 31829.
- NADPH + H+ + dihydroGG-chl a -> NADP + tetrahydroGG-chl a in the stroma_0. RXN-7665 (EC 1.3.1.-), encoded by 31829.
- NADPH + H+ + tetrahydroGG-chl a <-> NADP + Chlorophyll a in the stroma_0. RXN-7666 (EC 1.3.1.-), encoded by 31829.